Reactions with no subsystem in Barnesiella intestinihominis YIT 11860 (part 12 of 13)
Subsystem of communityA_742726_3_modelXA_1165092_3_model (LuisSoares/MMinte), a genome-scale metabolic model of Barnesiella intestinihominis YIT 11860. It holds 2149 reactions and 1513 genes.

1832. acetyl CoA oxaloacetate C acetyltransferase thioester hydrolysing
   H2O + Acetyl CoA + Oxaloacetate → CoA + H + Citrate  (cytosol_0)
   Genes: (fig|1165092.3.peg.955) or (RefSeq.1165092.3.ALYD01000011.CDS.67878.69629.fwd or (fig|1165092.3.peg.1322))

1833. citrate hydroxymutase
   Citrate ⇌ Isocitrate  (cytosol_0)
   Genes: unknown genes and (fig|1165092.3.peg.2175)

1834. Isocitrate NAD oxidoreductase decarboxylating
   NAD + Isocitrate → NADH + CO2 + 2 Oxoglutarate  (cytosol_0)
   Genes: fig|1165092.3.peg.2341

1835. isocitrate hydro lyase cis aconitate forming
   Isocitrate ⇌ H2O + cis Aconitate  (cytosol_0)
   Genes: unknown gene and (fig|1165092.3.peg.2175)

1836. citrate hydro lyase cis aconitate forming
   Citrate ⇌ H2O + cis Aconitate  (cytosol_0)
   Genes: unknown gene and (fig|1165092.3.peg.2175)

1837. ITP cytidine 5 phosphotransferase
   ITP + Cytidine ⇌ CMP + H + IDP  (cytosol_0)
   Genes: (fig|1165092.3.peg.1295) or (fig|1165092.3.peg.416) or RefSeq.1165092.3.ALYD01000003.CDS.37753.38379.rev or RefSeq.1165092.3.ALYD01000001.CDS.216967.217632.rev or RefSeq.1165092.3.ALYD01000011.CDS.37014.37595.fwd or (fig|1165092.3.peg.235) or RefSeq.1165092.3.ALYD01000004.CDS.1507.2145.rev or (fig|1165092.3.peg.538) or RefSeq.1165092.3.ALYD01000002.CDS.6480.7100.rev or (fig|1165092.3.peg.2375) or (fig|1165092.3.peg.191)

1838. UDP N acetyl D glucosamine N acetyl alpha D muramyloyl L Ala gamma D Glu L Lys D Ala D Ala diphosphoundecaprenol 4 beta N acetylglucosaminlytransferase
   UDP N acetylglucosamine + MurAcoyl L Ala D gamma Glu L Lys D Ala D Ala diphospho undecaprenol ⇌ UDP + Undecaprenyl diphospho N acetylmuramoyl N acetylglucosamine L alanyl gamma D glutamyl L lysyl D alanyl D alanine  (cytosol_0)
   Genes: fig|1165092.3.peg.463

1839. Undecaprenyl diphospho N acetylmuramoyl N acetylglucosamine L alanyl gamma D glutamyl L lysyl D alanyl D alanine ammonia ligase ADP forming
   ATP + NH3 + Undecaprenyl diphospho N acetylmuramoyl N acetylglucosamine L alanyl gamma D glutamyl L lysyl D alanyl D alanine → ADP + Phosphate + H + Undecaprenyl diphospho N acetylmuramoyl N acetylglucosamine L alanyl D isoglutaminyl L lysyl D alanyl D alanine  (cytosol_0)
   Genes: fig|1165092.3.peg.279

1840. UDP N acetyl D glucosamine undecaprenyl diphospho N acetylmuramoyl L alanyl gamma D glutamyl meso 2 6 diaminopimeloyl D alanyl D alanine 4 beta N acetylglucosaminlytransferase
   UDP N acetylglucosamine + Undecaprenyl diphospho N acetylmuramoyl L alanyl D glutamyl meso 2 6 diaminopimeloyl D alanyl D alanine ⇌ UDP + Undecaprenyl diphospho N acetylmuramoyl N acetylglucosamine L ala D glu meso 2 6 diaminopimeloyl D ala D ala  (cytosol_0)
   Genes: fig|1165092.3.peg.463

1841. Undecaprenyl diphospho N acetylmuramoyl N acetylglucosamine
   ATP + NH3 + Undecaprenyl diphospho N acetylmuramoyl N acetylglucosamine L ala D glu meso 2 6 diaminopimeloyl D ala D ala → ADP + Phosphate + H + Undecaprenyl diphospho N acetylmuramoyl N acetylglucosamine L alanyl D glutaminyl meso 2 6 diaminopimeloyl D alanyl D alanine  (cytosol_0)
   Genes: fig|1165092.3.peg.279

1842. R04336
   L 2 Amino 6 oxopimelate ⇌ H2O + H + tetrahydrodipicolinate  (cytosol_0)
   Genes: unknown gene

1843. 4 methyl 2 oxopentanoate NAD oxidoreductase CoA mehtylpropanoylating
   NAD + CoA + 4MOP → NADH + CO2 + Isovaleryl CoA  (cytosol_0)
   Genes: unknown gene

1844. S Aminomethyldihydrolipoylprotein 6S tetrahydrofolate aminomethyltransferase ammonia forming
   H2O + 5 10 Methenyltetrahydrofolate ⇌ H + 5 Formyltetrahydrofolate  (cytosol_0)
   Genes: fig|1165092.3.peg.1153

1845. 5 Formyltetrahydrofolate cyclo ligase ADP forming
   ATP + 5 Formyltetrahydrofolate → ADP + Phosphate + 5 10 Methenyltetrahydrofolate  (cytosol_0)
   Genes: fig|1165092.3.peg.1422

1846. D Glucosamine 1 phosphate 1 6 phosphomutase
   D Glucosamine1 phosphate ⇌ D Glucosamine phosphate  (cytosol_0)
   Genes: RefSeq.1165092.3.ALYD01000011.CDS.66359.67723.fwd or (fig|1165092.3.peg.1321)

1847. S 3 methyl 2 oxopentanoate NAD 2 oxidoreductase CoA methylbutanoylating
   NAD + CoA + 3MOP → NADH + CO2 + 2 Methylbutyryl CoA  (cytosol_0)
   Genes: unknown gene

1848. Glycolate oxidase
   Glycolate + 2 Demethylmenaquinone 8 → Glyoxalate + 2 Demethylmenaquinol 8  (cytosol_0)
   Genes: unknown gene and (fig|1165092.3.peg.930) and unknown gene

1849. L Lactate dehydrogenase menaquinone
   L Lactate + Menaquinone 8 → Pyruvate + Menaquinol 8  (cytosol_0)
   Genes: fig|1165092.3.peg.931

1850. Glycolate oxidase
   Glycolate + Menaquinone 8 → Glyoxalate + Menaquinol 8  (cytosol_0)
   Genes: unknown gene and (fig|1165092.3.peg.930) and unknown gene

1851. S adenosyl L methionine uroporphyrin III C methyltransferase
   2 S Adenosyl L methionine + UroporphyrinogenIII → 2 S Adenosyl homocysteine + H + Precorrin 2  (cytosol_0)
   Genes: unknown gene

1852. S Adenosyl L methionine uroporphyrin III C methyltransferase
   NAD + Precorrin 2 → NADH + 2 H + Sirohydrochlorin  (cytosol_0)
   Genes: unknown gene

1853. sirohydrochlorin cobalt lyase
   Co2 + Sirohydrochlorin ⇌ 2 H + Cobalt precorrin 2  (cytosol_0)
   Genes: fig|1165092.3.peg.2538

1854. S Adenosyl L methionine uroporphyrin III C methyltransferase
   Sirohydrochlorin + Fe2 → 2 H + Siroheme  (cytosol_0)
   Genes: unknown gene

1855. Se Adenosylselenohomocysteine hydrolase
   H2O + Se Adenosylselenohomocysteine ⇌ Adenosine + Selenohomocysteine  (cytosol_0)
   Genes: (fig|1165092.3.peg.2809) or (fig|1165092.3.peg.1280)

1856. ATP adenosine 5 phosphotransferase
   ATP + Adenosine ⇌ ADP + AMP + H  (cytosol_0)
   Genes: RefSeq.1165092.3.ALYD01000016.CDS.15668.16252.rev or (fig|1165092.3.peg.1645)

1857. Adenosine aminohydrolase
   H2O + H + Adenosine → NH3 + Inosine  (cytosol_0)
   Genes: RefSeq_._1165092_._3_._ALYD01000010_._CDS_._39374_._41866_._rev

1858. ATP N acetyl L glutamate 5 phosphotransferase
   ATP + N Acetyl L glutamate ⇌ ADP + n acetylglutamyl phosphate  (cytosol_0)
   Genes: ((fig|1165092.3.peg.2136) or RefSeq.1165092.3.ALYD01000027.CDS.6801.7688.fwd) or ((fig|1165092.3.peg.2136) or RefSeq.1165092.3.ALYD01000027.CDS.6801.7688.fwd)

1859. N acetyl L glutamate 5 semialdehyde NADP 5 oxidoreductase phosphrylating
   NADPH + H + n acetylglutamyl phosphate → NADP + Phosphate + 2 Acetamido 5 oxopentanoate  (cytosol_0)
   Genes: fig|1165092.3.peg.1296

1860. Acetyl CoA carbon dioxide ligase ADP forming
   Acetyl CoA + Carboxybiotin carboxyl carrier protein → Malonyl CoA + Holo carboxylase  (cytosol_0)
   Genes: ((fig|1165092.3.peg.1991) or (fig|1165092.3.peg.170)) and ((fig|1165092.3.peg.1990) or (fig|1165092.3.peg.170))

1861. 3 oxopropanoate NADP oxidoreductase CoA malonylating
   NADP + CoA + 3 Oxopropanoate ⇌ NADPH + H + Malonyl CoA  (cytosol_0)
   Genes: (fig|1165092.3.peg.1655) or RefSeq.1165092.3.ALYD01000016.CDS.25801.26883.rev

1862. Acetyl CoA carbon dioxide ligase ADP forming
   ATP + Acetyl CoA + H2CO3 ⇌ ADP + Phosphate + H + Malonyl CoA  (cytosol_0)
   Genes: fig|1165092.3.peg.168

1863. b ketoacyl synthetase n C18 1
   15 NADPH + Acetyl CoA + 22 H + 8 Malonyl CoA → 7 H2O + 15 NADP + 9 CoA + 8 CO2 + octadecenoate  (cytosol_0)
   Genes: unknown gene

1864. biotin carboxyl carrier protein carbon dioxide ligase ADP forming
   ATP + H2CO3 + Holo carboxylase ⇌ ADP + Phosphate + H + Carboxybiotin carboxyl carrier protein  (cytosol_0)
   Genes: (fig|1165092.3.peg.430) and (fig|1165092.3.peg.429) and (fig|1165092.3.peg.2555) and unknown gene

1865. Acetyl CoA L homoserine O acetyltransferase
   Acetyl CoA + L Homoserine → CoA + O Acetyl L homoserine  (cytosol_0)
   Genes: fig|1165092.3.peg.2135

1866. Acetyl CoA D glucosamine 1 phosphate N acetyltransferase
   Acetyl CoA + D Glucosamine1 phosphate → CoA + H + N Acetyl D glucosamine1 phosphate  (cytosol_0)
   Genes: (fig|1165092.3.peg.1650) and unknown gene

1867. UTP N acetyl alpha D glucosamine 1 phosphate uridylyltransferase
   UTP + N Acetyl D glucosamine1 phosphate ⇌ PPi + UDP N acetylglucosamine  (cytosol_0)
   Genes: ((fig|1165092.3.peg.1650) and unknown gene) or ((fig|1165092.3.peg.453) or (fig|1165092.3.peg.452) or RefSeq.1165092.3.ALYD01000003.CDS.83002.84276.rev)

1868. UDP N acetyl D glucosamine 4 epimerase
   UDP N acetylglucosamine ⇌ UDP N acetyl D galactosamine  (cytosol_0)
   Genes: (fig|1165092.3.peg.1325) or (fig|1165092.3.peg.1661) or (fig|1165092.3.peg.1753)

1869. UDP N acetyl D glucosamine beta D glucuronosyl 1 3 beta D galactosyl 1 3 beta D galactosyl 1 4 beta D xylosyl proteoglycan
   UDP N acetylglucosamine + beta D Glucuronyl 1 3 D galactosylproteoglycan ⇌ UDP + alpha N Acetyl D glucosaminyl 1 4 beta D glucuronosyl 1 3 beta D galactosyl 1 3 beta D galactosyl 1 4 beta D xylosylproteoglycan  (cytosol_0)
   Genes: RefSeq_._1165092_._3_._ALYD01000003_._CDS_._93686_._94783_._rev

1870. UDP N acetyl D glucosamine 2 epimerase
   UDP N acetylglucosamine → UDP N acetyl D mannosamine  (cytosol_0)
   Genes: unknown gene

1871. acetyl CoA deacetylcephalosporin C O acetyltransferase
   CoA + Cephalosporin C ⇌ Acetyl CoA + Deacetylcephalosporin C  (cytosol_0)
   Genes: RefSeq_._1165092_._3_._ALYD01000023_._CDS_._29910_._31151_._rev

1872. R02750
   ADP + H + deoxyribose 5 phosphate ⇌ ATP + Thyminose  (cytosol_0)
   Genes: (fig|1165092.3.peg.641) or (fig|1165092.3.peg.67) or (fig|1165092.3.peg.70)

1873. S ribosylhomocysteine lyase
   S Ribosylhomocysteine → Homocysteine + 4 5 dihydroxy 2 3 pentanedione  (cytosol_0)
   Genes: fig|1165092.3.peg.2301

1874. O Succinyl L homoserine succinate lyase deaminating 2 oxobutanoate forming
   H2O + O Succinyl L homoserine → NH3 + Succinate + H + 2 Oxobutyrate  (cytosol_0)
   Genes: fig|1165092.3.peg.800

1875. L serine ammonia lyase
   L Serine → NH3 + Pyruvate  (cytosol_0)
   Genes: (fig|1165092.3.peg.716) and (fig|1165092.3.peg.717)

1876. O Acylcarnitine acylhydrolase
   H2O + O Acylcarnitine ⇌ Carboxylic acid + H + Carnitine  (cytosol_0)
   Genes: fig|1165092.3.peg.500

1877. R06134
   H2O + Amide ⇌ NH3 + Carboxylic acid  (cytosol_0)
   Genes: ((fig|1165092.3.peg.64) or (fig|1165092.3.peg.66)) or (RefSeq.1165092.3.ALYD01000010.CDS.22717.23598.rev or (fig|1165092.3.peg.1185))

1878. ATP CMP phosphotransferase
   ATP + CMP + H ⇌ ADP + CDP  (cytosol_0)
   Genes: (fig|1165092.3.peg.1295) or (fig|1165092.3.peg.416) or RefSeq.1165092.3.ALYD01000003.CDS.37753.38379.rev or RefSeq.1165092.3.ALYD01000001.CDS.216967.217632.rev or RefSeq.1165092.3.ALYD01000011.CDS.37014.37595.fwd or (fig|1165092.3.peg.235) or RefSeq.1165092.3.ALYD01000004.CDS.1507.2145.rev or (fig|1165092.3.peg.538) or RefSeq.1165092.3.ALYD01000002.CDS.6480.7100.rev or (fig|1165092.3.peg.2375) or (fig|1165092.3.peg.191)

1879. GDP mannose 4 6 hydro lyase GDP 4 dehydro 6 deoxy D mannose forming
   GDP mannose → H2O + GDP 4 dehydro D rhamnose  (cytosol_0)
   Genes: fig|1165092.3.peg.2972

1880. UDP apiose apigenin 7 O beta D glucoside 2 O beta D apiofuranosyltransferase
   UDP apiose + Cosmetin ⇌ UDP + Apiin  (cytosol_0)
   Genes: fig|1165092.3.peg.1626

1881. trans 2 Methyl 5 isopropylhexa 2 5 dienal dehydrogenase
   H2O + NAD + trans 2 Methyl 5 isopropylhexa 2 5 dienal ⇌ NADH + 2 H + trans 2 Methyl 5 isopropylhexa 2 5 dienoic acid  (cytosol_0)
   Genes: (fig|1165092.3.peg.1655) or RefSeq.1165092.3.ALYD01000016.CDS.25801.26883.rev

1882. DNA replication
   → DNA replication  (cytosol_0)
   Genes: (fig|1165092.3.peg.2591) and ((fig|1165092.3.peg.1657) or (fig|1165092.3.peg.2592)) and ((fig|1165092.3.peg.2765) or (fig|1165092.3.peg.558) or RefSeq.1165092.3.ALYD01000060.CDS.2567.3217.rev) and unknown genes and ((fig|1165092.3.peg.2872) or (fig|1165092.3.peg.105)) and (fig|1165092.3.peg.99) and (fig|1165092.3.peg.2565) and ((fig|1165092.3.peg.2288) or RefSeq.1165092.3.ALYD01000031.CDS.2215.3012.rev) and unknown gene and (fig|1165092.3.peg.2558) and (fig|1165092.3.peg.2289) and unknown gene and (fig|1165092.3.peg.128) and ((fig|1165092.3.peg.2595) or RefSeq.1165092.3.ALYD01000043.CDS.7380.8756.rev) and (fig|1165092.3.peg.2749) and ((fig|1165092.3.peg.668) or (fig|1165092.3.peg.1081)) and (fig|1165092.3.peg.2594) and (fig|1165092.3.peg.208) and (fig|1165092.3.peg.448) and unknown gene and (fig|1165092.3.peg.1656)

1883. ATP guanidinoethyyl methyl phosphate phosphotransferase
   ATP + Guanidinoethyl methyl phosphate ⇌ ADP + H + N Phosphoguanidinoethyl methyl phosphate  (cytosol_0)
   Genes: fig|1165092.3.peg.1345

1884. 2 Deoxycytidine 5 monophosphate phosphohydrolase
   H2O + dCMP → Phosphate + Deoxycytidine  (cytosol_0)
   Genes: (fig|1165092.3.peg.703) or (fig|1165092.3.peg.702) or (fig|1165092.3.peg.1471)

1885. Deoxycytidine aminohydrolase
   H2O + H + Deoxycytidine → NH3 + Deoxyuridine  (cytosol_0)
   Genes: (fig|1165092.3.peg.2406) or (RefSeq.1165092.3.ALYD01000027.CDS.17855.18538.fwd or (fig|1165092.3.peg.2146))

1886. D threo 2 4 diaminopentanoate NAD oxidoreductase deaminating
   H2O + NAD + 2 4 Diaminopentanoate ⇌ NADH + NH3 + H + 2 Amino 4 oxopentanoate  (cytosol_0)
   Genes: RefSeq_._1165092_._3_._ALYD01000015_._CDS_._63475_._64458_._rev

1887. D threo 2 4 diaminopentanoate NADP oxidoreductasedeaminating
   H2O + NADP + 2 4 Diaminopentanoate ⇌ NADPH + NH3 + H + 2 Amino 4 oxopentanoate  (cytosol_0)
   Genes: RefSeq_._1165092_._3_._ALYD01000015_._CDS_._63475_._64458_._rev

1888. Deoxylimonate A ring lactonohydrolase
   H2O + Deoxylimonate ⇌ H + Deoxylimononic acid D ring lactone  (cytosol_0)
   Genes: RefSeq.1165092.3.ALYD01000078.CDS.1054.1809.rev or (fig|1165092.3.peg.2274) or RefSeq.1165092.3.ALYD01000180.CDS.644.907.fwd or (fig|1165092.3.peg.3027) or RefSeq.1165092.3.ALYD01000161.CDS.1.615.fwd or RefSeq.1165092.3.ALYD01000030.CDS.26443.27387.rev

1889. 1 tetradecanoyl sn glycerol 3 phosphate O acyltransferase n C14 0
   H + Myristoyl ACP + 1 tetradecanoyl sn glycerol 3 phosphate → ACP + 1 2 ditetradecanoyl sn glycerol 3 phosphate  (cytosol_0)
   Genes: RefSeq_._1165092_._3_._ALYD01000011_._CDS_._91240_._92004_._fwd

1890. Creatinine iminohydrolase
   H2O + H + Creatinine ⇌ NH3 + N Methylhydantoin  (cytosol_0)
   Genes: fig|1165092.3.peg.1702

1891. ATP nucleoside phosphate phosphotransferase
   ATP + Nucleoside phosphate ⇌ ADP + NDP  (cytosol_0)
   Genes: (fig|1165092.3.peg.583) or RefSeq.1165092.3.ALYD01000041.CDS.2854.3429.fwd or RefSeq.1165092.3.ALYD01000004.CDS.58230.58868.rev or (fig|1165092.3.peg.2557)

1892. D gluconate hydro lyase 2 dehydro 3 deoxy D gluconate forming
   GLCN → H2O + 2 keto 3 deoxygluconate  (cytosol_0)
   Genes: (fig|1165092.3.peg.1730) or (fig|1165092.3.peg.918) or (fig|1165092.3.peg.358)

1893. 2 Dehydro 3 deoxy D gluconate NAD 5 oxidoreductase
   NAD + 2 keto 3 deoxygluconate ⇌ NADH + H + 2 5 Diketo 3 deoxy D gluconate  (cytosol_0)
   Genes: fig|1165092.3.peg.695

1894. diphosphate phosphohydrolase
   H2O + PPi → 2 Phosphate + H  (cytosol_0)
   Genes: fig|1165092.3.peg.2578

1895. diacylglycerol kinase n C14 1
   ATP + 1 2 Diacyl sn glycerol ditetradec 7 enoyl ⇌ ADP + 1 2 ditetradec 7 enoyl sn glycerol 3 phosphate  (cytosol_0)
   Genes: (fig|1165092.3.peg.1033) or RefSeq.1165092.3.ALYD01000008.CDS.61471.61884.rev

1896. alpha amino acid NAD oxidoreductase deaminating
   H2O + NAD + alpha Amino acid ⇌ NADH + NH3 + 2 Oxo acid  (cytosol_0)
   Genes: RefSeq_._1165092_._3_._ALYD01000015_._CDS_._63475_._64458_._rev

1897. alpha amino acid NADP oxidoreductase deaminating
   H2O + NADP + alpha Amino acid ⇌ NADPH + NH3 + 2 Oxo acid  (cytosol_0)
   Genes: RefSeq_._1165092_._3_._ALYD01000015_._CDS_._63475_._64458_._rev

1898. ATP shikimate 3 phosphotransferase
   ATP + Shikimate ⇌ ADP + H + 3 phosphoshikimate  (cytosol_0)
   Genes: ((fig|1165092.3.peg.2577) or (fig|1165092.3.peg.1951)) or (RefSeq.1165092.3.ALYD01000042.CDS.3173.3673.rev or RefSeq.1165092.3.ALYD01000022.CDS.42536.43075.rev)

1899. LL 2 6 Diaminoheptanedioate 2 epimerase
   LL 2 6 Diaminopimelate ⇌ meso 2 6 Diaminopimelate  (cytosol_0)
   Genes: (fig|1165092.3.peg.1594) or RefSeq.1165092.3.ALYD01000015.CDS.42116.42952.rev

1900. meso 2 6 diaminoheptanedioate NADP oxidoreductase deaminating
   H2O + NADP + meso 2 6 Diaminopimelate ⇌ NADPH + NH3 + H + L 2 Amino 6 oxopimelate  (cytosol_0)
   Genes: fig|1165092.3.peg.1612

1901. meso 2 6 diaminoheptanedioate carboxy lyase L lysine forming
   H + meso 2 6 Diaminopimelate → CO2 + L Lysine  (cytosol_0)
   Genes: (fig|1165092.3.peg.1575) or RefSeq.1165092.3.ALYD01000015.CDS.10873.12138.rev

1902. guanosine 3 5 bisdiphosphate 3 diphosphohydrolase
   H2O + Guanosine 3 5 bisdiphosphate → PPi + GDP  (cytosol_0)
   Genes: (fig|1165092.3.peg.2005) or (fig|1165092.3.peg.721) or (fig|1165092.3.peg.1698)

1903. galactarate hydro lyase 5 dehydro 4 deoxy D glucarate forming
   D Mucic acid → H2O + 5 Dehydro 4 deoxy D glucarate  (cytosol_0)
   Genes: (fig|1165092.3.peg.1370) or ((fig|1165092.3.peg.1319) or RefSeq.1165092.3.ALYD01000011.CDS.64065.65099.fwd)

1904. 5 Dehydro 4 deoxy D glucarate hydro lyase decarboxylating
   H + 5 Dehydro 4 deoxy D glucarate → H2O + CO2 + 2 5 Dioxopentanoate  (cytosol_0)
   Genes: RefSeq.1165092.3.ALYD01000019.CDS.21560.22654.rev or (fig|1165092.3.peg.1789)

1905. 1 Pyrroline 4 hydroxy 2 carboxylate aminohydrolase decyclizing
   NH3 + 2 5 Dioxopentanoate → H2O + H + 1 Pyrroline 4 hydroxy 2 carboxylate  (cytosol_0)
   Genes: fig|1165092.3.peg.1700

1906. Salicin 6 phosphate glucohydrolase
   H2O + Salicin 6P → beta D Glucose 6 phosphate + Saligenin  (cytosol_0)
   Genes: ((fig|1165092.3.peg.1954) or (fig|1165092.3.peg.1770)) or ((fig|1165092.3.peg.1954) or (fig|1165092.3.peg.1770))

1907. R04049
   NAD + 2 Deoxy D gluconate ⇌ NADH + H + 3 Dehydro 2 deoxy D gluconate  (cytosol_0)
   Genes: fig|1165092.3.peg.695

1908. R03790
   NAD + R Mandelate ⇌ NADH + H + Benzoylformate  (cytosol_0)
   Genes: (fig|1165092.3.peg.1655) or RefSeq.1165092.3.ALYD01000016.CDS.25801.26883.rev

1909. ATP AMP phosphotransferase
   ATP + AMP + H ⇌ 2 ADP  (cytosol_0)
   Genes: (fig|1165092.3.peg.3022) or RefSeq.1165092.3.ALYD01000027.CDS.20712.21512.fwd

1910. dCMP aminohydrolase
   H2O + H + dCMP → NH3 + dUMP  (cytosol_0)
   Genes: (fig|1165092.3.peg.522) or RefSeq.1165092.3.ALYD01000078.CDS.3812.4143.rev

1911. hydroxycinnamoyl CoA anthocyanidin 3 5 diglucoside 5 O glucoside 6 O hydroxycinnamoyltransferase
   4 Coumaroyl CoA + Pelargonin ⇌ CoA + Pelargonidin 3 O beta D glucoside 5 O 6 coumaroyl beta D glucoside  (cytosol_0)
   Genes: fig|1165092.3.peg.1650

1912. L Histidinol phosphate phosphohydrolase
   H2O + L histidinol phosphate → Phosphate + L Histidinol  (cytosol_0)
   Genes: fig|1165092.3.peg.2060

1913. L Histidinol NAD oxidoreductase
   NAD + L Histidinol ⇌ NADH + H + L Histidinal  (cytosol_0)
   Genes: (RefSeq.1165092.3.ALYD01000025.CDS.23334.24620.rev or (fig|1165092.3.peg.2068)) or (RefSeq.1165092.3.ALYD01000025.CDS.23334.24620.rev or (fig|1165092.3.peg.2068))

1914. L histidinal NAD oxidoreductase
   H2O + NAD + L Histidinal → NADH + 2 H + L Histidine  (cytosol_0)
   Genes: (RefSeq.1165092.3.ALYD01000025.CDS.23334.24620.rev or (fig|1165092.3.peg.2068)) or (RefSeq.1165092.3.ALYD01000025.CDS.23334.24620.rev or (fig|1165092.3.peg.2068))

1915. NAD dependent threonine 4 phosphate dehydrogenase
   NAD + 4 Phosphonooxy threonine ⇌ NADH + H + 2 Amino 3 oxo 4 phosphonooxybutyrate  (cytosol_0)
   Genes: (fig|1165092.3.peg.1721) or (fig|1165092.3.peg.1721)

1916. R07406
   H + 2 Amino 3 oxo 4 phosphonooxybutyrate → CO2 + 3 Amino 2 oxopropyl phosphate  (cytosol_0)
   Genes: fig|1165092.3.peg.1721

1917. 4 phosphonooxythreonine NAD oxidoreductase
   NAD + 4 Phosphonooxy threonine ⇌ NADH + CO2 + 3 Amino 2 oxopropyl phosphate  (cytosol_0)
   Genes: fig|1165092.3.peg.1721

1918. R06970
   H2O + H + Cyromazine ⇌ NH3 + N Cyclopropylammeline  (cytosol_0)
   Genes: fig|1165092.3.peg.522

1919. R06971
   H2O + H + N Cyclopropylammeline ⇌ NH3 + N Cyclopropylammelide  (cytosol_0)
   Genes: fig|1165092.3.peg.522

1920. R06972
   H2O + H + N Cyclopropylammelide ⇌ Cyanuric acid + Cyclopropylamine  (cytosol_0)
   Genes: fig|1165092.3.peg.522

1921. R08086
   H2O + NAD + Geranial ⇌ NADH + 2 H + Geranic acid  (cytosol_0)
   Genes: (fig|1165092.3.peg.1655) or RefSeq.1165092.3.ALYD01000016.CDS.25801.26883.rev

1922. 2 Acetolactate carboxy lyase
   H + ALCTT → CO2 + ACTN  (cytosol_0)
   Genes: (fig|1165092.3.peg.1457) or RefSeq.1165092.3.ALYD01000013.CDS.35771.36514.fwd

1923. Acetoin racemase
   ACTN ⇌ S Acetoin  (cytosol_0)
   Genes: (fig|1165092.3.peg.199) or (fig|1165092.3.peg.1506) or RefSeq.1165092.3.ALYD01000001.CDS.227655.228317.rev

1924. methionyl aminopeptidase
   H2O + gly pro L → Glycine + L Proline  (cytosol_0)
   Genes: (fig|1165092.3.peg.3052) or RefSeq.1165092.3.ALYD01000156.CDS.1.156.rev

1925. R07418
   H2O + NADP + gamma glutamyl gamma butyraldehyde → NADPH + 2 H + gamma Glutamyl GABA  (cytosol_0)
   Genes: (fig|1165092.3.peg.1655) or RefSeq.1165092.3.ALYD01000016.CDS.25801.26883.rev

1926. 2 Deoxyguanosine 5 monophosphate phosphohydrolase
   H2O + dGMP → Phosphate + Deoxyguanosine  (cytosol_0)
   Genes: (fig|1165092.3.peg.703) or (fig|1165092.3.peg.702) or (fig|1165092.3.peg.1471)

1927. 1 tetradecanoyl sn glycerol 3 phosphate O acyltransferase n C12 0
   H + Dodecanoyl ACP + 1 dodecanoyl sn glycerol 3 phosphate → ACP + 1 2 didodecanoyl sn glycerol 3 phosphate  (cytosol_0)
   Genes: RefSeq_._1165092_._3_._ALYD01000011_._CDS_._91240_._92004_._fwd

1928. diacylglycerol kinase n C12 0
   ATP + 1 2 Diacyl sn glycerol didodecanoyl ⇌ ADP + 1 2 didodecanoyl sn glycerol 3 phosphate  (cytosol_0)
   Genes: (fig|1165092.3.peg.1033) or RefSeq.1165092.3.ALYD01000008.CDS.61471.61884.rev

1929. GTP 7 8 8 9 dihydrolase diphosphate forming
   3 H2O + GTP → PPi + Formate + 3 H + 2 5 Diamino 6 5 phosphoribosylamino 4 pyrimidineone  (cytosol_0)
   Genes: fig|1165092.3.peg.1702

1930. 2 5 Diamino 6 hydroxy 4 5 phosphoribosylamino pyrimidine 2 aminohydrolase
   H2O + H + 2 5 Diamino 6 5 phosphoribosylamino 4 pyrimidineone → NH3 + 5 Amino 6 5 phosphoribosylaminouracil  (cytosol_0)
   Genes: (fig|1165092.3.peg.1700) and (fig|1165092.3.peg.1700)

1931. 5 amino 6 5 phosphoribitylaminouracil NADP 1 oxidoreductase
   NADP + 5 Amino 6 5 phosphoribitylaminouracil ⇌ NADPH + H + 5 Amino 6 5 phosphoribosylaminouracil  (cytosol_0)
   Genes: (fig|1165092.3.peg.1700) or (fig|1165092.3.peg.1700)

1932. lactate oxidation
   L Lactate + Ubiquinone 8 → Pyruvate + Ubiquinol 8  (cytosol_0)
   Genes: fig|1165092.3.peg.931

1933. sn Glycero 3 phosphocholine glycerophosphohydrolase
   H2O + Glycerophosphocholine → H + Glycerol 3 phosphate + Choline  (cytosol_0)
   Genes: (fig|1165092.3.peg.1092) or RefSeq.1165092.3.ALYD01000009.CDS.23873.24664.rev

1934. R08558
   NADP + Choline ⇌ NADPH + H + Betaine aldehyde  (cytosol_0)
   Genes: (fig|1165092.3.peg.1449) or (fig|1165092.3.peg.2373) or (fig|1165092.3.peg.2818) or (fig|1165092.3.peg.1717) or (fig|1165092.3.peg.2440)

1935. R08557
   NAD + Choline ⇌ NADH + H + Betaine aldehyde  (cytosol_0)
   Genes: (fig|1165092.3.peg.1449) or (fig|1165092.3.peg.2373) or (fig|1165092.3.peg.2818) or (fig|1165092.3.peg.1717) or (fig|1165092.3.peg.2440)

1936. Biuret amidohydrolase
   H2O + H + Biuret ⇌ CO2 + NH3 + Urea  (cytosol_0)
   Genes: (fig|1165092.3.peg.2226) or RefSeq.1165092.3.ALYD01000001.CDS.236782.237297.rev or (fig|1165092.3.peg.207)

1937. Urea amidohydrolase
   H2O + 2 H + Urea → CO2 + 2 NH3  (cytosol_0)
   Genes: RefSeq.1165092.3.ALYD01000010.CDS.22717.23598.rev or (fig|1165092.3.peg.1185)

1938. D ribose aldose ketose isomerase
   D Ribose ⇌ D Ribulose  (cytosol_0)
   Genes: RefSeq.1165092.3.ALYD01000005.CDS.17159.17800.rev or (fig|1165092.3.peg.689)

1939. diacylglycerol kinase n C18 1
   ATP + 1 2 Diacyl sn glycerol dioctadec 11 enoyl ⇌ ADP + 1 2 dioctadec 11 enoyl sn glycerol 3 phosphate  (cytosol_0)
   Genes: (fig|1165092.3.peg.1033) or RefSeq.1165092.3.ALYD01000008.CDS.61471.61884.rev

1940. Glycerate NAD oxidoreductase
   NAD + Glycerate ⇌ NADH + H + Tartronate semialdehyde  (cytosol_0)
   Genes: ((fig|1165092.3.peg.1357) or (fig|1165092.3.peg.1352) or RefSeq.1165092.3.ALYD01000012.CDS.10240.11130.rev or RefSeq.1165092.3.ALYD01000012.CDS.5325.6215.rev) or ((fig|1165092.3.peg.1357) or (fig|1165092.3.peg.1352) or RefSeq.1165092.3.ALYD01000012.CDS.10240.11130.rev or RefSeq.1165092.3.ALYD01000012.CDS.5325.6215.rev)

1941. Glycerate NADP oxidoreductase
   NADP + Glycerate ⇌ NADPH + H + Tartronate semialdehyde  (cytosol_0)
   Genes: ((fig|1165092.3.peg.1357) or (fig|1165092.3.peg.1352) or RefSeq.1165092.3.ALYD01000012.CDS.10240.11130.rev or RefSeq.1165092.3.ALYD01000012.CDS.5325.6215.rev) or ((fig|1165092.3.peg.1357) or (fig|1165092.3.peg.1352) or RefSeq.1165092.3.ALYD01000012.CDS.10240.11130.rev or RefSeq.1165092.3.ALYD01000012.CDS.5325.6215.rev)

1942. hydroxycinnamoyl CoA anthocyanidin 3 5 diglucoside 5 O glucoside 6 O hydroxycinnamoyltransferase
   Caffeoyl CoA + Cyanin ⇌ CoA + Cyanidin 3 glucoside 5 caffeoylglucoside  (cytosol_0)
   Genes: fig|1165092.3.peg.1650

1943. Undecaprenyl diphospho N acetylmuramoyl N acetylglucosamine
   ATP + NH3 + Undecaprenyl diphospho N acetylmuramoyl N acetylglucosamine L alanyl D glutamyl L lysyl D alanyl D alanine → ADP + Phosphate + H + Undecaprenyl diphospho N acetylmuramoyl N acetylglucosamine L alanyl D glutaminyl L lysyl D alanyl D alanine  (cytosol_0)
   Genes: fig|1165092.3.peg.279

1944. hydroxycinnamoyl CoA anthocyanidin 3 5 diglucoside 5 O glucoside 6 O hydroxycinnamoyltransferase
   Caffeoyl CoA + Delphin ⇌ CoA + Delphinidin 3 glucoside 5 caffoyl glucoside  (cytosol_0)
   Genes: fig|1165092.3.peg.1650

1945. R tartrate hydro lyase oxaloacetate forming
   Tartrate → H2O + Oxaloacetate  (cytosol_0)
   Genes: (fig|1165092.3.peg.753) or (fig|1165092.3.peg.754)

1946. cellobiose glucohydrolase
   H2O + CELB → 2 beta D Glucose  (cytosol_0)
   Genes: fig|1165092.3.peg.1009

1947. L threonine O 3 phosphate carboxy lyase
   H + L Threonine phosphate → CO2 + R 1 Aminopropan 2 yl phosphate  (cytosol_0)
   Genes: fig|1165092.3.peg.338

1948. ATP ADP phosphatransferase
   ⇌
   Genes: RefSeq_._1165092_._3_._ALYD01000003_._CDS_._74052_._74582_._rev

1949. R04805
   NAD + 5beta Cholestane 3alpha 7alpha 26 triol ⇌ NADH + H + 3alpha 7alpha Dihydroxy 5beta cholestan 26 al  (cytosol_0)
   Genes: (fig|1165092.3.peg.1449) or (fig|1165092.3.peg.2373) or (fig|1165092.3.peg.2818) or (fig|1165092.3.peg.1717) or (fig|1165092.3.peg.2440)

1950. D xylose aldose ketose isomerase
   Xylose ⇌ D Lyxulose  (cytosol_0)
   Genes: (fig|1165092.3.peg.640) or RefSeq.1165092.3.ALYD01000004.CDS.126644.128224.rev

1951. D glucarate hydro lyase
   D Glucarate → H2O + 2 Dehydro 3 deoxy D glucarate  (cytosol_0)
   Genes: (fig|1165092.3.peg.1364) or (fig|1165092.3.peg.1363)

1952. Isomaltose 6 alpha D glucanohydrolase
   H2O + Brachiose → 2 D Glucose  (cytosol_0)
   Genes: fig|1165092.3.peg.1921

1953. R06914
   H2O + NAD + 3 Methylsalicylaldehyde ⇌ NADH + 2 H + 3 Methylsalicylate  (cytosol_0)
   Genes: (fig|1165092.3.peg.1655) or RefSeq.1165092.3.ALYD01000016.CDS.25801.26883.rev

1954. RNA transcription
   → RNA transcription  (cytosol_0)
   Genes: unknown gene and ((fig|1165092.3.peg.374) or (fig|1165092.3.peg.255) or (fig|1165092.3.peg.1084) or (fig|1165092.3.peg.1999)) and ((fig|1165092.3.peg.2597) or RefSeq.1165092.3.ALYD01000043.CDS.9384.9719.fwd) and unknown gene and ((fig|1165092.3.peg.369) or (fig|1165092.3.peg.2705)) and unknown genes and RefSeq.1165092.3.ALYD01000011.CDS.61784.62899.rev and (fig|1165092.3.peg.1556) and unknown gene and ((fig|1165092.3.peg.100) or RefSeq.1165092.3.ALYD01000001.CDS.108538.109245.rev) and (fig|1165092.3.peg.1557) and (fig|1165092.3.peg.872)

1955. 2 3 Cyclic CMP 3 nucleotidohydrolase
   H2O + 2 3 Cyclic CMP → H + 3 CMP  (cytosol_0)
   Genes: fig|1165092.3.peg.2431

1956. 3 Dehydro L gulonate NADP 2 oxidoreductase
   NADP + 3 Dehydro L gulonate ⇌ NADPH + H + 2 3 Dioxo L gulonate  (cytosol_0)
   Genes: ((fig|1165092.3.peg.2350) or (fig|1165092.3.peg.1726)) or ((fig|1165092.3.peg.2350) or (fig|1165092.3.peg.1726))

1957. 3 Dehydro L gulonate NAD 2 oxidoreductase
   NAD + 3 Dehydro L gulonate ⇌ NADH + H + 2 3 Dioxo L gulonate  (cytosol_0)
   Genes: ((fig|1165092.3.peg.2350) or (fig|1165092.3.peg.1726)) or ((fig|1165092.3.peg.2350) or (fig|1165092.3.peg.1726))

1958. 1 hexadecanoyl sn glycerol 3 phosphate O acyltransferase n C16 0
   H + Palmitoyl ACP + 1 hexadecanoyl sn glycerol 3 phosphate → ACP + 1 2 dihexadecanoyl sn glycerol 3 phosphate  (cytosol_0)
   Genes: RefSeq_._1165092_._3_._ALYD01000011_._CDS_._91240_._92004_._fwd

1959. formamide hydro lyase cyanide forming
   Formamide ⇌ H2O + HCN  (cytosol_0)
   Genes: (fig|1165092.3.peg.1981) or RefSeq.1165092.3.ALYD01000013.CDS.94638.94970.rev or RefSeq.1165092.3.ALYD01000012.CDS.24359.25882.rev or (fig|1165092.3.peg.1495) or RefSeq.1165092.3.ALYD01000013.CDS.93328.94554.rev or RefSeq.1165092.3.ALYD01000023.CDS.25459.26949.rev

1960. Adenosine 5 monophosphate phosphohydrolase
   H2O + AMP → Phosphate + Adenosine  (cytosol_0)
   Genes: (fig|1165092.3.peg.703) or (fig|1165092.3.peg.702) or (fig|1165092.3.peg.1471)

1961. R05814
   2 H + Cobalt precorrin 8 ⇌ Cobyrinate  (cytosol_0)
   Genes: RefSeq_._1165092_._3_._ALYD01000019_._CDS_._36572_._38380_._rev

1962. R07831
   H2O + Dihydrophloroglucinol ⇌ H + 3 Hydroxy 5 oxohexanoate  (cytosol_0)
   Genes: fig|1165092.3.peg.356

1963. Lysophospholipase L1 2 acylglycerophosphotidate n C14 1 periplasm
   H2O + 1 tetradec 7 enoyl sn glycerol 3 phosphate → 2 H + Glycerol 3 phosphate + tetradecenoate  (cytosol_0)
   Genes: RefSeq.1165092.3.ALYD01000078.CDS.1054.1809.rev or (fig|1165092.3.peg.2274) or RefSeq.1165092.3.ALYD01000180.CDS.644.907.fwd or (fig|1165092.3.peg.3027) or RefSeq.1165092.3.ALYD01000161.CDS.1.615.fwd or RefSeq.1165092.3.ALYD01000030.CDS.26443.27387.rev

1964. R05363
   H2O + 6 Oxo 2 hydroxy 7 4 chlorophenyl 3 8 8 trichloroocta 2E 4E 7E trienoate ⇌ H + 2 4 Chlorophenyl 3 3 dichloropropenoate + 2 Hydroxy 3 chloropenta 2 4 dienoate  (cytosol_0)
   Genes: fig|1165092.3.peg.356

1965. Acyl CoA sphingosine N acyltransferase
   Sphingosyl phosphocholine + Acyl CoA ⇌ CoA + 2 H + Sphingomyelin  (cytosol_0)
   Genes: RefSeq_._1165092_._3_._ALYD01000011_._CDS_._9392_._10012_._fwd or RefSeq_._1165092_._3_._ALYD01000011_._CDS_._13476_._14147_._fwd

1966. Sphingomyelin cholinephosphohydrolase
   H2O + Sphingomyelin ⇌ H + Ceramide + Phosphocholine  (cytosol_0)
   Genes: fig|1165092.3.peg.2431

1967. acyl CoA sphingosine N acyltransferase
   Sphingoid + Acyl CoA ⇌ CoA + 2 H + Ceramide  (cytosol_0)
   Genes: RefSeq_._1165092_._3_._ALYD01000011_._CDS_._9392_._10012_._fwd or RefSeq_._1165092_._3_._ALYD01000011_._CDS_._13476_._14147_._fwd

1968. 2 5 Diaminohexanoate NADP oxidoreductase deaminating
   H2O + NADP + 2 5 Diaminohexanoate ⇌ NADPH + NH3 + H + 2 Amino 5 oxohexanoate  (cytosol_0)
   Genes: RefSeq_._1165092_._3_._ALYD01000015_._CDS_._63475_._64458_._rev

1969. 2 5 Diaminohexanoate NAD oxidoreductase deaminating
   H2O + NAD + 2 5 Diaminohexanoate ⇌ NADH + NH3 + H + 2 Amino 5 oxohexanoate  (cytosol_0)
   Genes: RefSeq_._1165092_._3_._ALYD01000015_._CDS_._63475_._64458_._rev

1970. GTP 7 8 8 9 dihydrolase
   H2O + GTP → Formate + H + 7 8 Dihydroneopterin 3 triphosphate  (cytosol_0)
   Genes: fig|1165092.3.peg.2853

1971. thiol containing reductant hydroperoxide oxidoreductase
   2 RSH + ROOH ⇌ H2O + Alcohol + R S S R  (cytosol_0)
   Genes: RefSeq_._1165092_._3_._ALYD01000033_._CDS_._11833_._12378_._fwd or RefSeq_._1165092_._3_._ALYD01000010_._CDS_._79349_._79807_._fwd

1972. ATP protein L tyrosine O phosphotransferase
   ATP + Protein tyrosine ⇌ ADP + Protein tyrosine phosphate  (cytosol_0)
   Genes: RefSeq_._1165092_._3_._ALYD01000091_._CDS_._1889_._2125_._rev or RefSeq_._1165092_._3_._ALYD01000064_._CDS_._3137_._4753_._fwd or RefSeq_._1165092_._3_._ALYD01000010_._CDS_._77173_._79218_._fwd or RefSeq_._1165092_._3_._ALYD01000006_._CDS_._71773_._73569_._fwd or RefSeq_._1165092_._3_._ALYD01000006_._CDS_._118245_._119714_._fwd or RefSeq_._1165092_._3_._ALYD01000005_._CDS_._87400_._88581_._fwd

1973. alpha D Hexose 1 phosphate 1 6 phosphomutase
   alpha D Hexose 1 phosphate ⇌ alpha D Hexose 6 phosphate  (cytosol_0)
   Genes: RefSeq.1165092.3.ALYD01000008.CDS.35246.35893.rev or (fig|1165092.3.peg.1014) or (fig|1165092.3.peg.2699)

1974. R05649
   H2O + NAD + 1 Hydroxy 2 naphthaldehyde ⇌ NADH + 2 H + 1 Hydroxy 2 naphthoate  (cytosol_0)
   Genes: (fig|1165092.3.peg.1655) or RefSeq.1165092.3.ALYD01000016.CDS.25801.26883.rev

1975. ATP 4 amino 5 hydroxymethyl 2 methylpyrimidine 5 phosphotransferase
   ATP + Toxopyrimidine ⇌ ADP + H + 4 Amino 5 phosphomethyl 2 methylpyrimidine  (cytosol_0)
   Genes: fig|1165092.3.peg.2148

1976. ATP 4 amino 2 methyl 5 phosphomethylpyrimidine phosphotransferase
   ATP + H + 4 Amino 5 phosphomethyl 2 methylpyrimidine ⇌ ADP + 4 Amino 2 methyl 5 diphosphomethylpyrimidine  (cytosol_0)
   Genes: (fig|1165092.3.peg.2148) or RefSeq.1165092.3.ALYD01000027.CDS.20712.21512.fwd

1977. R04175
   2 Oxo 6 aminocaproate → H2O + H + delta1 Piperideine 2 carboxylate  (cytosol_0)
   Genes: unknown gene

1978. Cytidine 5 monophosphate phosphohydrolase
   H2O + CMP → Phosphate + Cytidine  (cytosol_0)
   Genes: (fig|1165092.3.peg.703) or (fig|1165092.3.peg.702) or (fig|1165092.3.peg.1471)

1979. GTP cytidine 5 phosphotransferase
   GTP + Cytidine ⇌ GDP + CMP + H  (cytosol_0)
   Genes: (fig|1165092.3.peg.2813) or (RefSeq.1165092.3.ALYD01000005.CDS.8330.8947.fwd or (fig|1165092.3.peg.555) or (fig|1165092.3.peg.679) or RefSeq.1165092.3.ALYD01000003.CDS.24778.25395.rev or RefSeq.1165092.3.ALYD01000004.CDS.27723.29375.rev or (fig|1165092.3.peg.406) or RefSeq.1165092.3.ALYD01000069.CDS.1450.2085.rev)

1980. ATP cytidine 5 phosphotransferase
   ATP + Cytidine ⇌ ADP + CMP + H  (cytosol_0)
   Genes: (fig|1165092.3.peg.2813) or (RefSeq.1165092.3.ALYD01000005.CDS.8330.8947.fwd or (fig|1165092.3.peg.555) or (fig|1165092.3.peg.679) or RefSeq.1165092.3.ALYD01000003.CDS.24778.25395.rev or RefSeq.1165092.3.ALYD01000004.CDS.27723.29375.rev or (fig|1165092.3.peg.406) or RefSeq.1165092.3.ALYD01000069.CDS.1450.2085.rev)

1981. UTP cytidine 5 phosphotransferase
   UTP + Cytidine ⇌ UDP + CMP + H  (cytosol_0)
   Genes: (fig|1165092.3.peg.2813) or (RefSeq.1165092.3.ALYD01000005.CDS.8330.8947.fwd or (fig|1165092.3.peg.555) or (fig|1165092.3.peg.679) or RefSeq.1165092.3.ALYD01000003.CDS.24778.25395.rev or RefSeq.1165092.3.ALYD01000004.CDS.27723.29375.rev or (fig|1165092.3.peg.406) or RefSeq.1165092.3.ALYD01000069.CDS.1450.2085.rev)

1982. Cytidine aminohydrolase
   H2O + H + Cytidine → NH3 + Uridine  (cytosol_0)
   Genes: (fig|1165092.3.peg.2406) or (RefSeq.1165092.3.ALYD01000027.CDS.17855.18538.fwd or (fig|1165092.3.peg.2146))

1983. Nicotinamide ribonucleotide phosphohydrolase
   H2O + Nicotinamide ribonucleotide → Phosphate + N Ribosylnicotinamide  (cytosol_0)
   Genes: (fig|1165092.3.peg.703) or (fig|1165092.3.peg.702) or (fig|1165092.3.peg.1471)

1984. RXN0 6979c
   H2O + Ala Leu → L Alanine + L Leucine  (cytosol_0)
   Genes: (fig|1165092.3.peg.3052) or RefSeq.1165092.3.ALYD01000156.CDS.1.156.rev

1985. 2 3 Cyclic UMP 3 nucleotidohydrolase
   H2O + 2 3 Cyclic UMP → H + 3 UMP  (cytosol_0)
   Genes: fig|1165092.3.peg.2431

1986. 7alpha 12alpha dihydroxy 3 oxochol 4 enoate hydro lyase
   7alpha 12alpha Dihydroxy 3 oxochol 4 enoate ⇌ H2O + 12alpha Hydroxy 3 oxochola 4 6 dienoate  (cytosol_0)
   Genes: RefSeq_._1165092_._3_._ALYD01000001_._CDS_._68068_._69366_._fwd

1987. trans 3 Chloro 2 propene 1 ol NAD oxidoreductase
   NAD + trans 3 Chloro 2 propene 1 ol ⇌ NADH + H + 3 Chloroallyl aldehyde  (cytosol_0)
   Genes: (fig|1165092.3.peg.1449) or (fig|1165092.3.peg.2373) or (fig|1165092.3.peg.2818) or (fig|1165092.3.peg.1717) or (fig|1165092.3.peg.2440)

1988. carbonate hydro lyase carbon dioxide forming
   H + H2CO3 ⇌ H2O + CO2  (cytosol_0)
   Genes: (fig|1165092.3.peg.2483) or RefSeq.1165092.3.ALYD01000037.CDS.17214.17786.rev

1989. D Galacturonate aldose ketose isomerase
   D Galacturonate ⇌ D Tagaturonate  (cytosol_0)
   Genes: RefSeq.1165092.3.ALYD01000004.CDS.13344.14759.fwd or (fig|1165092.3.peg.551) or RefSeq.1165092.3.ALYD01000013.CDS.90985.92409.rev or (fig|1165092.3.peg.1493)

1990. D Altronate NAD 3 oxidoreductase
   NAD + D Altronate ⇌ NADH + H + D Tagaturonate  (cytosol_0)
   Genes: fig|1165092.3.peg.1982